universal_model_io (krotlkpt/D_glgC_FBA): Transport, Golgi Apparatus
Organism: an organism or community that the file does not name
155 reactions.
The model file names no subsystems; reactions are grouped by the subsystem or pathway that their identifiers have in BiGG, VMH, KEGG or MetaCyc, so a group may be only a fragment of its pathway.

1. CO2 Golgi transport (CO2tg)
   CO2 [cytosol] -> CO2 [Golgi apparatus]

2. Phosphatidylserine Golgi transport  yeast specific (PStg_SC)
   Phosphatidylserine yeast specific C3840H7144N100O1000P100 [cytosol] -> Phosphatidylserine yeast specific C3840H7144N100O1000P100 [Golgi apparatus]

3. UDPgalactose transport  Golgi apparatus (UDPGALt2g)
   UDPgalactose [cytosol] -> UDPgalactose [Golgi apparatus]

4. Acgagbside hs intracellular transport (ACGAGBSIDEtg)
   Alpha GalNAc globoside (homo sapiens) [cytosol] -> Alpha GalNAc globoside (homo sapiens) [Golgi apparatus]

5. Blood group intracellular transport (ACGALFUCGALACGALFUC12GAL14ACGLCGALGLUSIDEtg)
   Type IIIA glycolipid [Golgi apparatus] -> Type IIIA glycolipid [cytosol]

6. Blood group intracellular transport (ACGALFUCGALACGALFUCGALACGLCGAL14ACGLCGALGLUSIDEtg)
   Type IIIAb [Golgi apparatus] -> Type IIIAb [cytosol]

7. N-acetyl-galactosamine intracellular transport (ACGALtlg)
   N-Acetyl-D-galactosamine [Golgi apparatus] -> N-Acetyl-D-galactosamine [cytosol]

8. Acgbgbside hs intracellular transport (ACGBGBSIDEtg)
   Beta GalNAc globoside (homo sapiens) [cytosol] -> Beta GalNAc globoside (homo sapiens) [Golgi apparatus]

9. Blood group intracellular transport (ACNACNGAL14ACGLCGALGLUSIDEtg)
   3',8'-LD1 [Golgi apparatus] -> 3',8'-LD1 [cytosol]

10. Acnacngalgbside hs intracellular transport (ACNACNGALGBSIDEtg)
   Disialyl galactosylgloboside (homo sapiens) [cytosol] -> Disialyl galactosylgloboside (homo sapiens) [Golgi apparatus]

11. Blood group intracellular transport (ACNGALACGLCGAL14ACGLCGALGLUSIDEtg)
   VI3NeuAc-nLc6Cer [Golgi apparatus] -> VI3NeuAc-nLc6Cer [cytosol]

12. Ceramide transport protein (CERT2gt)
   Glucocerebroside (homo sapiens) [cytosol] -> Glucocerebroside (homo sapiens) [Golgi apparatus]

13. CoA transport in Golgi via diffusion (COAtg)
   CoA [cytosol] -> CoA [Golgi apparatus]

14. Digalsgalside hs intracellular transport (DIGALSGALSIDEtg)
   Digalactosylceramidesulfate [cytosol] -> Digalactosylceramidesulfate [Golgi apparatus]

15. Blood group intracellular transport (FUC14GALACGLCGALGLUSIDEtg)
   Lea glycolipid [Golgi apparatus] -> Lea glycolipid [cytosol]

16. Blood group intracellular transport (FUCACGALFUCGALACGLCGALGLUSIDEtg)
   (Gal)2 (GalNAc)1 (Glc)1 (GlcNAc)1 (LFuc)2 (Cer)1 [Golgi apparatus] -> (Gal)2 (GalNAc)1 (Glc)1 (GlcNAc)1 (LFuc)2 (Cer)1 [cytosol]

17. Blood group intracellular transport (FUCFUCFUCGALACGLC13GALACGLCGAL14ACGLCGALGLUSIDEtg)
   (Gal)4 (Glc)1 (GlcNAc)3 (LFuc)3 (Cer)1 [Golgi apparatus] -> (Gal)4 (Glc)1 (GlcNAc)3 (LFuc)3 (Cer)1 [cytosol]

18. Blood group intracellular transport (FUCFUCFUCGALACGLCGAL14ACGLCGALGLUSIDEtg)
   (Gal)3 (Glc)1 (GlcNAc)2 (LFuc)3 (Cer)1 [Golgi apparatus] -> (Gal)3 (Glc)1 (GlcNAc)2 (LFuc)3 (Cer)1 [cytosol]

19. Blood group intracellular transport (FUCFUCGALACGLCGALGLUSIDEtg)
   Leb glycolipid [Golgi apparatus] -> Leb glycolipid [cytosol]

20. Blood group intracellular transport (GALFUC12GAL14ACGLCGALGLUSIDEtg)
   (Gal)3 (Glc)1 (GlcNAc)1 (LFuc)1 (Cer)1 [Golgi apparatus] -> (Gal)3 (Glc)1 (GlcNAc)1 (LFuc)1 (Cer)1 [cytosol]

21. Galgalgalthcrm hs intracellular transport (GALGALGALTHCRMtg)
   Gal-Gal-Gal-Gal-Gal-Glc-Cer (homo sapiens) [cytosol] -> Gal-Gal-Gal-Gal-Gal-Glc-Cer (homo sapiens) [Golgi apparatus]

22. Gd1c hs  intracellular transport (GD1Ctg)
   GD1c (homo sapiens) [cytosol] -> GD1c (homo sapiens) [Golgi apparatus]

23. GDP intracellular transport (GDPtg)
   GDP C10H12N5O11P2 [cytosol] -> GDP C10H12N5O11P2 [Golgi apparatus]

24. Glucose transport, Golgi apparatus (GLCtg)
   D-Glucose [cytosol] -> D-Glucose [Golgi apparatus]

25. Gq1balpha hs intracellular transport (GQ1BALPHAtg)
   GQ1balpha (homo sapiens) [cytosol] -> GQ1balpha (homo sapiens) [Golgi apparatus]

26. Gq1b hs intracellular transport (GQ1Btg)
   GQ1b (homo sapiens) [cytosol] -> GQ1b (homo sapiens) [Golgi apparatus]

27. Mannose efflux from Golgi apparatus (MANtg)
   D-Mannose [Golgi apparatus] -> D-Mannose [cytosol]

28. Adenosine 3',5'-bisphosphate Golgi transport (PAPtg)
   Adenosine 3',5'-bisphosphate [Golgi apparatus] -> Adenosine 3',5'-bisphosphate [cytosol]

29. Phosphatidate scramblase (PA_HStg)
   Phosphatidic acid (homo sapiens) [cytosol] -> Phosphatidic acid (homo sapiens) [Golgi apparatus]

30. Phosphatidylcholine scramblase (PCHOL_HStg)
   Phosphatidylcholine (homo sapiens) [cytosol] -> Phosphatidylcholine (homo sapiens) [Golgi apparatus]

31. Phosphate transport, Golgi apparatus (PItg)
   Phosphate [Golgi apparatus] -> Phosphate [cytosol]
   Rhea http://identifiers.org/rhea/32826

32. Sgalside hs intracellular transport (SGALSIDEtg)
   Sulfatide galactocerebroside (homo sapiens) [cytosol] -> Sulfatide galactocerebroside (homo sapiens) [Golgi apparatus]

33. Sphingomyelin intracellular transport (SPHMYLNtg)
   Sphingomyelin (homo sapiens) [cytosol] -> Sphingomyelin (homo sapiens) [Golgi apparatus]

34. Ser FSLASH Thrtg (Ser_Thrtg)
   Ser FSLASH Thr g [Golgi apparatus] -> Ser FSLASH Thr g [compartment l]

35. Xyl-L-Ser (protein) transport from endoplasmic reticulum to Golgi apparatus (XSERtg)
   Xyl-L-Ser (protein) [endoplasmic reticulum] -> Xyl-L-Ser (protein) [Golgi apparatus]

36. Blood group intracellular transport (ACGALFUCGALACGALFUC12GAL14ACGLCGALGLUSIDEtg_cho)
   Type IIIA glycolipid [Golgi apparatus] -> Type IIIA glycolipid [cytosol]

37. Blood group intracellular transport (ACGALFUCGALACGALFUCGALACGLCGAL14ACGLCGALGLUSIDEtg_cho)
   Type IIIAb [Golgi apparatus] -> Type IIIAb [cytosol]

38. Acgbgbside hs intracellular transport (ACGBGBSIDEtg_cho)
   Beta GalNAc globoside [cytosol] -> Beta GalNAc globoside [Golgi apparatus]

39. Acn13acngalgbside hs intracellular transport (ACN13ACNGALGBSIDEtg_cho)
   Sialyl (1,3) sialyl (2,6) galactosylgloboside [cytosol] -> Sialyl (1,3) sialyl (2,6) galactosylgloboside [Golgi apparatus]

40. Acnacngalgbside hs intracellular transport (ACNACNGALGBSIDEtg_cho)
   Disialyl galactosylgloboside [cytosol] -> Disialyl galactosylgloboside [Golgi apparatus]

41. Blood group intracellular transport (ACNGALACGLCGAL14ACGLCGALGLUSIDEtg_cho)
   VI3NeuAc-nLc6Cer [Golgi apparatus] -> VI3NeuAc-nLc6Cer [cytosol]

42. Ceramide transport protein (CERT1gt_cho)
   N-acylsphingosine [cytosol] -> N-acylsphingosine [Golgi apparatus]

43. Digalsgalside hs intracellular transport (DIGALSGALSIDEtg_cho)
   Digalactosylceramidesulfate [cytosol] -> Digalactosylceramidesulfate [Golgi apparatus]

44. Blood group intracellular transport (FUCACGALFUCGALACGLCGALGLUSIDEtg_cho)
   (Gal)2 (GalNAc)1 (Glc)1 (GlcNAc)1 (LFuc)2 (Cer)1 [Golgi apparatus] -> (Gal)2 (GalNAc)1 (Glc)1 (GlcNAc)1 (LFuc)2 (Cer)1 [cytosol]

45. Blood group intracellular transport (FUCACNGAL14ACGLCGALGLUSIDEtg_cho)
   IV3-a-NeuAc,III3-a-Fuc-nLc4Cer [Golgi apparatus] -> IV3-a-NeuAc,III3-a-Fuc-nLc4Cer [cytosol]

46. Blood group intracellular transport (FUCACNGALACGLCGALGLUSIDEtg_cho)
   IV3-a-Neu5Ac,III4-a-Fuc-Lc4Cer [Golgi apparatus] -> IV3-a-Neu5Ac,III4-a-Fuc-Lc4Cer [cytosol]

47. Blood group intracellular transport (FUCFUC132GALACGLCGAL14ACGLCGALGLUSIDEtg_cho)
   V3Fuc,III3Fuc-nLc6Cer [Golgi apparatus] -> V3Fuc,III3Fuc-nLc6Cer [cytosol]

48. Blood group intracellular transport (FUCFUCFUCGALACGLC13GALACGLCGAL14ACGLCGALGLUSIDEtg_cho)
   (Gal)4 (Glc)1 (GlcNAc)3 (LFuc)3 (Cer)1 [Golgi apparatus] -> (Gal)4 (Glc)1 (GlcNAc)3 (LFuc)3 (Cer)1 [cytosol]

49. Blood group intracellular transport (FUCFUCGALACGLCGALGLUSIDEtg_cho)
   Leb glycolipid [Golgi apparatus] -> Leb glycolipid [cytosol]

50. Blood group intracellular transport (FUCGAL14ACGLCGALGLUSIDEtg_cho)
   Lacto-N-fucopentaosyl III ceramide [Golgi apparatus] -> Lacto-N-fucopentaosyl III ceramide [cytosol]

51. Blood group intracellular transport (FUCGALFUCGALACGLCGALGLUSIDEtg_cho)
   (Gal)3 (Glc)1 (GlcNAc)1 (LFuc)2 (Cer)1 [Golgi apparatus] -> (Gal)3 (Glc)1 (GlcNAc)1 (LFuc)2 (Cer)1 [cytosol]

52. Galacglcgalgbside hs intracellular transport (GALACGLCGALGBSIDEtg_cho)
   Gal-GlcNAc-Gal globoside [cytosol] -> Gal-GlcNAc-Gal globoside [Golgi apparatus]

53. Blood group intracellular transport (GALGALFUCFUCGALACGLCGALACGLCGAL14ACGLCGALGLUSIDEtg_cho)
   (Gal)6 (Glc)1 (GlcNAc)3 (LFuc)2 (Cer)1 [Golgi apparatus] -> (Gal)6 (Glc)1 (GlcNAc)3 (LFuc)2 (Cer)1 [cytosol]

54. Gd1b2 hs intracellular transport (GD1B2tg_cho)
   GD1beta [cytosol] -> GD1beta [Golgi apparatus]

55. Gp1calpha hs intracellular transport (GP1CALPHAtg_cho)
   GP1c alpha [cytosol] -> GP1c alpha [Golgi apparatus]

56. Gp1c hs intracellular transport (GP1Ctg_cho)
   GP1c [cytosol] -> GP1c [Golgi apparatus]

57. Gt1a hs intracellular transport (GT1Atg_cho)
   GT1a [cytosol] -> GT1a [Golgi apparatus]

58. Oagt3 hs intracellular transport (OAGT3tg_cho)
   9-O-Acetylated GT3 [cytosol] -> 9-O-Acetylated GT3 [Golgi apparatus]

59. Phosphatidylcholine scramblase (PCHOL_CHOtg)
   Phosphatidylcholine [cytosol] -> Phosphatidylcholine [Golgi apparatus]

60. Phosphatidylserine scramblase (PS_CHOtg)
   Phosphatidylserine [cytosol] -> Phosphatidylserine [Golgi apparatus]
   Rhea http://identifiers.org/rhea/38666

61. Sgalside hs intracellular transport (SGALSIDEtg_cho)
   Sulfatide galactocerebroside [cytosol] -> Sulfatide galactocerebroside [Golgi apparatus]

62. Sphingomyelin intracellular transport (SPHMYLNtg_cho)
   Sphingomyelin betaine [cytosol] -> Sphingomyelin betaine [Golgi apparatus]

63. Transport of gncore  2, Golgi Apparatus (GNCORE2t)
   GlcNAc-alpha-1,4-Core 2 [Golgi apparatus] -> GlcNAc-alpha-1,4-Core 2 [cytosol]

64. Diacylglycerol Golgi Export (DAG_HStg)
   Diacylglycerol (homo sapiens) [Golgi apparatus] -> Diacylglycerol (homo sapiens) [cytosol]

65. Phytoceramide Transport, Golgi Apparatus (PHCRMtg)
   Phytoceramide [cytosol] -> Phytoceramide [Golgi apparatus]

66. Sphingosine Intracellular Transport (SPHINGStg)
   Sphingosine cytosol [cytosol] -> Sphingosine cytosol [Golgi apparatus]

67. Dihydroceramide Transport, Golgi Apparatus (DHCRMtg)
   Dihydroceramide (homo sapiens) [cytosol] -> Dihydroceramide (homo sapiens) [Golgi apparatus]

68. Phytosphingosine Transport, from Golgi to Cytosol (Flippase?) (PHSPHINGStg)
   Phytosphingosine [Golgi apparatus] -> Phytosphingosine [cytosol]

69. Fatty Acid Intracellular Transport (Rtotaltg)
   Rtotal c [cytosol] -> Rtotal c [Golgi apparatus]

70. HMR 7330 (HMR_7330)
   (GlcNAc)7 (Man)3 (Asn)1 [Golgi apparatus] -> (GlcNAc)7 (Man)3 (Asn)1 [extracellular space]

71. HMR 7431 (HMR_7431)
   Protein-linked serine residue (glycosaminoglycan attachment site) [cytosol] -> Protein-linked serine residue (glycosaminoglycan attachment site) [Golgi apparatus]

72. HMR 7432 (HMR_7432)
   Protein-linked serine residue (glycosaminoglycan attachment site) [Golgi apparatus] -> Protein-linked serine residue (glycosaminoglycan attachment site) [compartment l]

73. HMR 8084 (HMR_8084)
   3',5'-Cyclic GMP [cytosol] -> 3',5'-Cyclic GMP [Golgi apparatus]

74. HMR 8086 (HMR_8086)
   CAMP C10H11N5O6P [cytosol] -> CAMP C10H11N5O6P [Golgi apparatus]

75. HMR 9665 (HMR_9665)
   AMP C10H12N5O7P [Golgi apparatus] -> AMP C10H12N5O7P [cytosol]

76. HMR 9669 (HMR_9669)
   Core5 g [Golgi apparatus] -> Core5 g [cytosol]

77. HMR 9671 (HMR_9671)
   Core8 g [Golgi apparatus] -> Core8 g [cytosol]

78. GDP Golgi transport via proton anitport (GDPt3g)
   GDP C10H12N5O11P2 [Golgi apparatus] + H+ [cytosol] -> GDP C10H12N5O11P2 [cytosol] + H+ [Golgi apparatus]

79. Phosphatidylethanolamine Golgi transport  yeast specific (PEtg_SC)
   Phosphatidylethanolamine yeast specific C3740H7244N100O800P100 [cytosol] -> Phosphatidylethanolamine yeast specific C3740H7244N100O800P100 [Golgi apparatus]

80. Acn13acngalgbside hs intracellular transport (ACN13ACNGALGBSIDEtg)
   Sialyl (1,3) sialyl (2,6) galactosylgloboside (homo sapiens) [cytosol] -> Sialyl (1,3) sialyl (2,6) galactosylgloboside (homo sapiens) [Golgi apparatus]

81. Acn23acngalgbside intracellular transport (ACN23ACNGALGBSIDEtg)
   Sialyl (2,3) sialyl (2,6) galactosylgloboside (homo sapiens) [cytosol] -> Sialyl (2,3) sialyl (2,6) galactosylgloboside (homo sapiens) [Golgi apparatus]

82. Acetate transport, Golgi apparatus (ACtg)
   Acetate [cytosol] -> Acetate [Golgi apparatus]
   Rhea http://identifiers.org/rhea/27817

83. Ceramide transport protein (CERT1gt)
   Ceramide (homo sapiens) [cytosol] -> Ceramide (homo sapiens) [Golgi apparatus]

84. Choline phosphate intracellular transport (CHOLPtg)
   Choline phosphate C5H13NO4P [cytosol] -> Choline phosphate C5H13NO4P [Golgi apparatus]

85. Choline intracellular transport (CHOLtg)
   Choline C5H14NO [Golgi apparatus] -> Choline C5H14NO [cytosol]
   Rhea http://identifiers.org/rhea/32754

86. CMP-Sia Golgi transport via CMP antiport (CMPACNAtg)
   CMP C9H12N3O8P [Golgi apparatus] + CMP-N-acetylneuraminate [cytosol] -> CMP C9H12N3O8P [cytosol] + CMP-N-acetylneuraminate [Golgi apparatus]

87. Digalside hs intracellular transport (DIGALSIDEtg)
   Digalactosylceramide [cytosol] -> Digalactosylceramide [Golgi apparatus]

88. F1alpha transport (from golgi to lysosome) (F1Atg)
   F1alpha [Golgi apparatus] -> F1alpha [compartment l]

89. Blood group intracellular transport (FUC13GALACGLCGAL14ACGLCGALGLUSIDEtg)
   III3Fuc-nLc6Cer [Golgi apparatus] -> III3Fuc-nLc6Cer [cytosol]

90. Blood group intracellular transport (FUCACNGAL14ACGLCGALGLUSIDEtg)
   IV3-a-NeuAc,III3-a-Fuc-nLc4Cer [Golgi apparatus] -> IV3-a-NeuAc,III3-a-Fuc-nLc4Cer [cytosol]

91. Blood group intracellular transport (FUCACNGALACGLCGALGLUSIDEtg)
   IV3-a-Neu5Ac,III4-a-Fuc-Lc4Cer [Golgi apparatus] -> IV3-a-Neu5Ac,III4-a-Fuc-Lc4Cer [cytosol]

92. Blood group intracellular transport (FUCFUC12GAL14ACGLCGALGLUSIDEtg)
   Ley glycolipid [Golgi apparatus] -> Ley glycolipid [cytosol]

93. Blood group intracellular transport (FUCFUC132GALACGLCGAL14ACGLCGALGLUSIDEtg)
   V3Fuc,III3Fuc-nLc6Cer [Golgi apparatus] -> V3Fuc,III3Fuc-nLc6Cer [cytosol]

94. Blood group intracellular transport (FUCGAL14ACGLCGALGLUSIDEtg)
   Lacto-N-fucopentaosyl III ceramide [Golgi apparatus] -> Lacto-N-fucopentaosyl III ceramide [cytosol]

95. Blood group intracellular transport (FUCGALFUCGALACGLCGALGLUSIDEtg)
   (Gal)3 (Glc)1 (GlcNAc)1 (LFuc)2 (Cer)1 [Golgi apparatus] -> (Gal)3 (Glc)1 (GlcNAc)1 (LFuc)2 (Cer)1 [cytosol]

96. Fucgalgbside hs intracellular transport (FUCGALGBSIDEtg)
   Fucosyl galactosylgloboside (homo sapiens) [cytosol] -> Fucosyl galactosylgloboside (homo sapiens) [Golgi apparatus]

97. Galacglcgalgbside hs intracellular transport (GALACGLCGALGBSIDEtg)
   Gal-GlcNAc-Gal globoside (homo sapiens) [cytosol] -> Gal-GlcNAc-Gal globoside (homo sapiens) [Golgi apparatus]

98. Blood group intracellular transport (GALFUCGALACGLCGAL14ACGLCGALGLUSIDEtg)
   (Gal)4 (Glc)1 (GlcNAc)2 (LFuc)1 (Cer)1 [Golgi apparatus] -> (Gal)4 (Glc)1 (GlcNAc)2 (LFuc)1 (Cer)1 [cytosol]

99. Blood group intracellular transport (GALGALFUCFUCGALACGLCGALACGLCGAL14ACGLCGALGLUSIDEtg)
   (Gal)6 (Glc)1 (GlcNAc)3 (LFuc)2 (Cer)1 [Golgi apparatus] -> (Gal)6 (Glc)1 (GlcNAc)3 (LFuc)2 (Cer)1 [cytosol]

100. Galgluside hs intracellular transport (GALGLUSIDEtg)
   Galactosyl glucosyl ceramide [cytosol] -> Galactosyl glucosyl ceramide [Golgi apparatus]

101. Galactocerebroside intracellular transport (GALSIDEtg)
   Galactocerebroside (homo sapiens) [cytosol] -> Galactocerebroside (homo sapiens) [Golgi apparatus]

102. Gd1b2 hs intracellular transport (GD1B2tg)
   GD1beta (homo sapiens) [cytosol] -> GD1beta (homo sapiens) [Golgi apparatus]

103. Gp1calpha hs intracellular transport (GP1CALPHAtg)
   GP1c alpha (homo sapiens) [cytosol] -> GP1c alpha (homo sapiens) [Golgi apparatus]

104. Gp1c hs intracellular transport (GP1Ctg)
   GP1c (homo sapiens) [cytosol] -> GP1c (homo sapiens) [Golgi apparatus]

105. Gt1a hs intracellular transport (GT1Atg)
   GT1a (homo sapiens) [cytosol] -> GT1a (homo sapiens) [Golgi apparatus]

106. H2O transport, Golgi apparatus (H2Otg)
   H2O [cytosol] -> H2O [Golgi apparatus]
   Rhea http://identifiers.org/rhea/29670

107. Proton transport, Golgi (Htg)
   H+ [Golgi apparatus] -> H+ [cytosol]
   Rhea http://identifiers.org/rhea/34982

108. Potassium transport  via proton antiport (Kt3g)
   H+ [Golgi apparatus] + Potassium [cytosol] -> H+ [cytosol] + Potassium [Golgi apparatus]
   Rhea http://identifiers.org/rhea/29470

109. Sodium proton antiporter (H:NA is 1:1) (NAt3_1g)
   H+ [Golgi apparatus] + Sodium [cytosol] -> H+ [cytosol] + Sodium [Golgi apparatus]
   Rhea http://identifiers.org/rhea/29422

110. Oagd3 hs intracellular transport (OAGD3tg)
   9-O-Acetylated GD3 (homo sapiens) [cytosol] -> 9-O-Acetylated GD3 (homo sapiens) [Golgi apparatus]

111. Oagt3 hs intracellular transport (OAGT3tg)
   9-O-Acetylated GT3 (homo sapiens) [cytosol] -> 9-O-Acetylated GT3 (homo sapiens) [Golgi apparatus]

112. 3'-Phosphoadenylyl sufate Golgi transport (PAPStg)
   3'-Phosphoadenylyl sulfate [cytosol] -> 3'-Phosphoadenylyl sulfate [Golgi apparatus]

113. Phosphatidylethanolamine scramblase (PE_HStg)
   Phosphatidylethanolamine (homo sapiens) [cytosol] -> Phosphatidylethanolamine (homo sapiens) [Golgi apparatus]

114. Phosphatidylserine scramblase (PS_HStg)
   Phosphatidylserine (homo sapiens) [cytosol] -> Phosphatidylserine (homo sapiens) [Golgi apparatus]

115. Acgagbside hs intracellular transport (ACGAGBSIDEtg_cho)
   Alpha GalNAc globoside [cytosol] -> Alpha GalNAc globoside [Golgi apparatus]

116. Acn23acngalgbside intracellular transport (ACN23ACNGALGBSIDEtg_cho)
   Sialyl (2,3) sialyl (2,6) galactosylgloboside [cytosol] -> Sialyl (2,3) sialyl (2,6) galactosylgloboside [Golgi apparatus]

117. Blood group intracellular transport (ACNACNGAL14ACGLCGALGLUSIDEtg_cho)
   3',8'-LD1 [Golgi apparatus] -> 3',8'-LD1 [cytosol]

118. Ceramide transport protein (CERT2gt_cho)
   D-glucosyl-N-acylsphingosine [cytosol] -> D-glucosyl-N-acylsphingosine [Golgi apparatus]

119. Digalside hs intracellular transport (DIGALSIDEtg_cho)
   Digalactosylceramide [cytosol] -> Digalactosylceramide [Golgi apparatus]

120. Blood group intracellular transport (FUC13GALACGLCGAL14ACGLCGALGLUSIDEtg_cho)
   III3Fuc-nLc6Cer [Golgi apparatus] -> III3Fuc-nLc6Cer [cytosol]

121. Blood group intracellular transport (FUC14GALACGLCGALGLUSIDEtg_cho)
   Lea glycolipid [Golgi apparatus] -> Lea glycolipid [cytosol]

122. Blood group intracellular transport (FUCFUC12GAL14ACGLCGALGLUSIDEtg_cho)
   Ley glycolipid [Golgi apparatus] -> Ley glycolipid [cytosol]

123. Blood group intracellular transport (FUCFUCFUCGALACGLCGAL14ACGLCGALGLUSIDEtg_cho)
   (Gal)3 (Glc)1 (GlcNAc)2 (LFuc)3 (Cer)1 [Golgi apparatus] -> (Gal)3 (Glc)1 (GlcNAc)2 (LFuc)3 (Cer)1 [cytosol]

124. Fucgalgbside hs intracellular transport (FUCGALGBSIDEtg_cho)
   Fucosyl galactosylgloboside [cytosol] -> Fucosyl galactosylgloboside [Golgi apparatus]

125. Blood group intracellular transport (GALFUC12GAL14ACGLCGALGLUSIDEtg_cho)
   (Gal)3 (Glc)1 (GlcNAc)1 (LFuc)1 (Cer)1 [Golgi apparatus] -> (Gal)3 (Glc)1 (GlcNAc)1 (LFuc)1 (Cer)1 [cytosol]

126. Blood group intracellular transport (GALFUCGALACGLCGAL14ACGLCGALGLUSIDEtg_cho)
   (Gal)4 (Glc)1 (GlcNAc)2 (LFuc)1 (Cer)1 [Golgi apparatus] -> (Gal)4 (Glc)1 (GlcNAc)2 (LFuc)1 (Cer)1 [cytosol]

127. Galgalgalthcrm hs intracellular transport (GALGALGALTHCRMtg_cho)
   Gal-Gal-Gal-Gal-Gal-Glc-Cer [cytosol] -> Gal-Gal-Gal-Gal-Gal-Glc-Cer [Golgi apparatus]

128. Galgluside hs intracellular transport (GALGLUSIDEtg_cho)
   Galactosyl glucosyl ceramide [cytosol] -> Galactosyl glucosyl ceramide [Golgi apparatus]

129. Galactocerebroside intracellular transport (GALSIDEtg_cho)
   D-galactosyl-N-acylsphingosine [cytosol] -> D-galactosyl-N-acylsphingosine [Golgi apparatus]

130. Gd1c hs intracellular transport (GD1Ctg_cho)
   GD1c [cytosol] -> GD1c [Golgi apparatus]

131. Gq1balpha hs intracellular transport (GQ1BALPHAtg_cho)
   GQ1balpha [cytosol] -> GQ1balpha [Golgi apparatus]

132. Gq1b hs intracellular transport (GQ1Btg_cho)
   GQ1b [cytosol] -> GQ1b [Golgi apparatus]

133. Oagd3 hs intracellular transport (OAGD3tg_cho)
   9-O-Acetylated GD3 [cytosol] -> 9-O-Acetylated GD3 [Golgi apparatus]

134. Phosphatidate scramblase (PA_CHOtg)
   Phosphatidate(2-) [cytosol] -> Phosphatidate(2-) [Golgi apparatus]

135. Phosphatidylethanolamine scramblase (PE_CHOtg)
   Phosphatidylethanolamine [cytosol] -> Phosphatidylethanolamine [Golgi apparatus]

136. Transport of gncore  1, Golgi Apparatus (GNCORE1t)
   GlcNAc-alpha-1,4-Core 1 [Golgi apparatus] -> GlcNAc-alpha-1,4-Core 1 [cytosol]

137. Sphinganine Intracellular Transport (SPHGNtg)
   Sphinganine C18H40NO2 [cytosol] -> Sphinganine C18H40NO2 [Golgi apparatus]

138. Transport of Gd1A (GD1Atg)
   GD1a (homo sapiens) [Golgi apparatus] -> GD1a (homo sapiens) [cytosol]

139. ADP/ATP Transporter, Golgi (ATPtg)
   ADP C10H12N5O10P2 [Golgi apparatus] + ATP C10H12N5O13P3 [cytosol] -> ADP C10H12N5O10P2 [cytosol] + ATP C10H12N5O13P3 [Golgi apparatus]

140. HMR 4955 (HMR_4955)
   DsT antigen g [Golgi apparatus] -> DsT antigen g [cytosol]

141. HMR 7182 (HMR_7182)
   (Gal)1 (GalNAc)1 (GlcNAc)1 (Ser/Thr)1 [Golgi apparatus] -> (Gal)1 (GalNAc)1 (GlcNAc)1 (Ser/Thr)1 [extracellular space]

142. HMR 7437 (HMR_7437)
   STn antigen g [Golgi apparatus] -> STn antigen g [cytosol]

143. HMR 9667 (HMR_9667)
   ((N-acetyl-D-glucosaminyl)5-(alpha-D-mannosyl)2-beta-D-mannosyl-diacetylchitobiosyl)-L-asparagine (protein) [Golgi apparatus] -> ((N-acetyl-D-glucosaminyl)5-(alpha-D-mannosyl)2-beta-D-mannosyl-diacetylchitobiosyl)-L-asparagine (protein) [cytosol]

144. HMR 9670 (HMR_9670)
   Core7 g [Golgi apparatus] -> Core7 g [cytosol]

145. Cholesterol efflux (ATP depedent), golgi (CHSTEROLtg)
   ATP C10H12N5O13P3 [cytosol] + Chsterol c [Golgi apparatus] + H2O [cytosol] -> ADP C10H12N5O10P2 [cytosol] + Chsterol c [cytosol] + H+ [cytosol] + Phosphate [cytosol]
   Rhea http://identifiers.org/rhea/39054

146. HMR 1916 (HMR_1916)
   Chsterol c [cytosol] -> Chsterol c [Golgi apparatus]

147. GDPFuc Golgi transport via CMP antiport (GDPFUCtg)
   GDP-L-fucose [cytosol] + GMP C10H12N5O8P [Golgi apparatus] -> GDP-L-fucose [Golgi apparatus] + GMP C10H12N5O8P [cytosol]

148. GMP transport (Golgi) (GMPtg)
   GMP C10H12N5O8P [cytosol] -> GMP C10H12N5O8P [Golgi apparatus]

149. GDP mannose antiport (GDPMANNtg)
   GDP-D-mannose [cytosol] + GMP C10H12N5O8P [Golgi apparatus] -> GDP-D-mannose [Golgi apparatus] + GMP C10H12N5O8P [cytosol]

150. UDP-Gal Golgi transport via CMP antiport (UDPGALtg)
   UDPgalactose [cytosol] + UMP C9H11N2O9P [Golgi apparatus] -> UDPgalactose [Golgi apparatus] + UMP C9H11N2O9P [cytosol]

151. UDPGlcA Golgi transport via UMP antiport (UDPGLCAtg)
   UDP-D-glucuronate [Golgi apparatus] + UMP C9H11N2O9P [cytosol] -> UDP-D-glucuronate [cytosol] + UMP C9H11N2O9P [Golgi apparatus]

152. UDP-Glc Golgi transport via CMP antiport (UDPGLCtg)
   UDPglucose [cytosol] + UMP C9H11N2O9P [Golgi apparatus] -> UDPglucose [Golgi apparatus] + UMP C9H11N2O9P [cytosol]

153. UDP-Xyl Golgi transport via CMP antiport (UDPXYLtg)
   UDP-D-xylose [cytosol] + UMP C9H11N2O9P [Golgi apparatus] -> UDP-D-xylose [Golgi apparatus] + UMP C9H11N2O9P [cytosol]

154. UDP-GalNAc Golgi transport via CMP antiport (UGALNACtg)
   UDP-N-acetyl-D-galactosamine [cytosol] + UMP C9H11N2O9P [Golgi apparatus] -> UDP-N-acetyl-D-galactosamine [Golgi apparatus] + UMP C9H11N2O9P [cytosol]

155. UDP-GlcNAc Golgi transport via CMP antiport (UGLCNACtg)
   UDP-N-acetyl-D-glucosamine [cytosol] + UMP C9H11N2O9P [Golgi apparatus] -> UDP-N-acetyl-D-glucosamine [Golgi apparatus] + UMP C9H11N2O9P [cytosol]